Pathway: Biosynthesis of nucleotide sugars - Pseudooceanicola algae
KEGG pathway palw01250
Organism: Pseudooceanicola algae (Prokaryotes > Bacteria > Alphaproteobacteria > Pseudooceanicola)
Projected from a reference pathway through KEGG orthologs, so not all of it need apply to this organism.
Class: Pathway map

UDP-MurNAc biosynthesis, Fru-6P => UDP-MurNAc (module M00995, complete in this genome)
1. D-Fructose 6-phosphate => D-Glucosamine 6-phosphate. L-Glutamine + D-Fructose 6-phosphate <=> L-Glutamate + D-Glucosamine 6-phosphate (R00768, EC 2.6.1.16). Catalysed by glutamine---fructose-6-phosphate transaminase (isomerizing): nodM (PSAL_004770).
2. D-Glucosamine 6-phosphate => alpha-D-Glucosamine 1-phosphate. alpha-D-Glucosamine 1-phosphate <=> D-Glucosamine 6-phosphate (R02060, EC 5.4.2.10). Catalysed by phosphoglucosamine mutase: glmM (PSAL_025980).
3. alpha-D-Glucosamine 1-phosphate => N-Acetyl-alpha-D-glucosamine 1-phosphate. Acetyl-CoA + alpha-D-Glucosamine 1-phosphate <=> CoA + N-Acetyl-alpha-D-glucosamine 1-phosphate (R05332, EC 2.3.1.157). Catalysed by bifunctional UDP-N-acetylglucosamine pyrophosphorylase / glucosamine-1-phosphate N-acetyltransferase: glmU (PSAL_004780).
4. N-Acetyl-alpha-D-glucosamine 1-phosphate => UDP-N-acetyl-alpha-D-glucosamine. UTP + N-Acetyl-alpha-D-glucosamine 1-phosphate <=> Diphosphate + UDP-N-acetyl-alpha-D-glucosamine (R00416, EC 2.7.7.23). Catalysed by bifunctional UDP-N-acetylglucosamine pyrophosphorylase / glucosamine-1-phosphate N-acetyltransferase: glmU.
5. UDP-N-acetyl-alpha-D-glucosamine => UDP-N-acetyl-3-(1-carboxyvinyl)-D-glucosamine. Phosphoenolpyruvate + UDP-N-acetyl-alpha-D-glucosamine <=> UDP-N-acetyl-3-(1-carboxyvinyl)-D-glucosamine + Orthophosphate (R00660, EC 2.5.1.7). Catalysed by UDP-N-acetylglucosamine 1-carboxyvinyltransferase: murA (PSAL_015580).
6. UDP-N-acetyl-3-(1-carboxyvinyl)-D-glucosamine => UDP-N-acetylmuramate. UDP-N-acetylmuramate + NAD+ <=> UDP-N-acetyl-3-(1-carboxyvinyl)-D-glucosamine + NADH + H+ (R03191, EC 1.3.1.98). Catalysed by UDP-N-acetylmuramate dehydrogenase: murB (PSAL_004390). Alternatively: UDP-N-acetylmuramate + NADP+ <=> UDP-N-acetyl-3-(1-carboxyvinyl)-D-glucosamine + NADPH + H+ (R03192, EC 1.3.1.98). Catalysed by UDP-N-acetylmuramate dehydrogenase: murB.

dTDP-L-Rha biosynthesis, Glc-1P => dTDP-L-Rha (module M00793, complete in this genome)
1. D-Glucose 1-phosphate => dTDP-glucose. dTTP + D-Glucose 1-phosphate <=> Diphosphate + dTDP-glucose (R02328, EC 2.7.7.24). Catalysed by glucose-1-phosphate thymidylyltransferase: rfbA (PSAL_021990).
2. dTDP-glucose => dTDP-4-oxo-6-deoxy-D-glucose. dTDP-glucose <=> dTDP-4-oxo-6-deoxy-D-glucose + H2O (R06513, EC 4.2.1.46). Catalysed by dTDP-glucose 4,6-dehydratase: rffG (PSAL_022010).
3. dTDP-4-oxo-6-deoxy-D-glucose <=> dTDP-4-dehydro-beta-L-rhamnose (R06514, EC 5.1.3.13). Catalysed by dTDP-4-dehydrorhamnose 3,5-epimerase: rfbC (PSAL_022020).
4. dTDP-4-dehydro-beta-L-rhamnose => dTDP-L-rhamnose. dTDP-L-rhamnose + NADP+ <=> dTDP-4-dehydro-beta-L-rhamnose + NADPH + H+ (R02777, EC 1.1.1.133). Catalysed by dTDP-4-dehydrorhamnose reductase: rmlD (PSAL_022000).

UDP-Glc biosynthesis, Glc => UDP-Glc (module M00549, complete in this genome)
1. alpha-D-Glucose => alpha-D-Glucose 6-phosphate. ATP + alpha-D-Glucose <=> ADP + alpha-D-Glucose 6-phosphate (R01786, EC 2.7.1.2). Catalysed by glucokinase: glk (PSAL_003950).
2. alpha-D-Glucose 6-phosphate => D-Glucose 1-phosphate. D-Glucose 1-phosphate <=> alpha-D-Glucose 6-phosphate (R00959, EC 5.4.2.2). Catalysed by phosphoglucomutase: pgm (PSAL_008800); phosphomannomutase / phosphoglucomutase: algC (PSAL_025990).
3. D-Glucose 1-phosphate => UDP-glucose. UTP + D-Glucose 1-phosphate <=> Diphosphate + UDP-glucose (R00289, EC 2.7.7.9). Catalysed by UTP--glucose-1-phosphate uridylyltransferase: gtaB_1 (PSAL_026590), gtaB_2 (PSAL_038090).

GDP-Man biosynthesis, Fru-6P => GDP-Man (module M01000, complete in this genome)
1. D-Fructose 6-phosphate <=> D-Mannose 6-phosphate. D-Mannose 6-phosphate <=> D-Fructose 6-phosphate (R00772, EC 5.3.1.8). Catalysed by mannose-1-phosphate guanylyltransferase / mannose-6-phosphate isomerase: algA (PSAL_038210).
2. D-Mannose 6-phosphate <=> D-Mannose 1-phosphate (R01818, EC 5.4.2.8). Catalysed by phosphomannomutase / phosphoglucomutase: algC.
3. D-Mannose 1-phosphate => GDP-mannose. GTP + D-Mannose 1-phosphate <=> Diphosphate + GDP-mannose (R00885, EC 2.7.7.13). Catalysed by mannose-1-phosphate guanylyltransferase / mannose-6-phosphate isomerase: algA.

GDP-L-Fuc biosynthesis, GDP-Man => GDP-L-Fuc (module M01016, complete in this genome)
1. GDP-mannose => GDP-4-dehydro-6-deoxy-D-mannose. GDP-mannose <=> GDP-4-dehydro-6-deoxy-D-mannose + H2O (R00888, EC 4.2.1.47). Catalysed by GDPmannose 4,6-dehydratase: gmd (PSAL_038300).
2. GDP-4-dehydro-6-deoxy-D-mannose => GDP-L-fucose. GDP-L-fucose + NADP+ <=> GDP-4-dehydro-6-deoxy-D-mannose + NADPH + H+ (R05692, EC 1.1.1.271). Catalysed by GDP-L-fucose synthase: fcl (PSAL_038290).

CMP-KDO biosynthesis, ribulose-5P => CMP-KDO (module M00063, partly present)
1. D-Ribulose 5-phosphate => D-Arabinose 5-phosphate. D-Arabinose 5-phosphate <=> D-Ribulose 5-phosphate (R01530, EC 5.3.1.13). Catalysed by arabinose-5-phosphate isomerase: kdsD (PSAL_021920).
2. D-Arabinose 5-phosphate => 3-Deoxy-D-manno-octulosonate 8-phosphate. 3-Deoxy-D-manno-octulosonate 8-phosphate + Orthophosphate <=> Phosphoenolpyruvate + D-Arabinose 5-phosphate + H2O (R03254, EC 2.5.1.55). Catalysed by 2-dehydro-3-deoxyphosphooctonate aldolase (KDO 8-P synthase): kdsA (PSAL_021940).
3. 3-Deoxy-D-manno-octulosonate 8-phosphate => 3-Deoxy-D-manno-octulosonate. Reaction R03350. No gene is listed for this step.
4. 3-Deoxy-D-manno-octulosonate => CMP-3-deoxy-D-manno-octulosonate. CTP + 3-Deoxy-D-manno-octulosonate <=> Diphosphate + CMP-3-deoxy-D-manno-octulosonate (R03351, EC 2.7.7.38). Catalysed by 3-deoxy-manno-octulosonate cytidylyltransferase (CMP-KDO synthetase): kpsU (PSAL_021930).

UDP-MurNAc biosynthesis, anhMurNAc => UDP-MurNAc (module M00996, partly present)
1. 1,6-Anhydro-N-acetyl-beta-muramate => N-Acetylmuramic acid 6-phosphate. ATP + 1,6-Anhydro-N-acetyl-beta-muramate + H2O <=> ADP + N-Acetylmuramic acid 6-phosphate (R12755, EC 2.7.1.170). Catalysed by anhydro-N-acetylmuramic acid kinase: anmK (PSAL_010200).
2. N-Acetylmuramic acid 6-phosphate => N-Acetylmuramate. Reaction R11785. No gene is listed for this step.
3. N-Acetylmuramate => N-Acetylmuramic acid alpha-1-phosphate. N-Acetylmuramate + ATP <=> N-Acetylmuramic acid alpha-1-phosphate + ADP (R11024, EC 2.7.1.221). Catalysed by N-acetylmuramate 1-kinase: amgK (PSAL_027490).
4. N-Acetylmuramic acid alpha-1-phosphate => UDP-N-acetylmuramate. N-Acetylmuramic acid alpha-1-phosphate + UTP <=> UDP-N-acetylmuramate + Diphosphate (R11025, EC 2.7.7.99). Catalysed by N-acetyl-alpha-D-muramate 1-phosphate uridylyltransferase: murU (PSAL_027480).

Further reactions
UDP-N-acetyl-2-amino-2-deoxy-D-glucuronate => UDP-2-acetamido-2-deoxy-alpha-D-ribo-hex-3-uluronate. UDP-N-acetyl-2-amino-2-deoxy-D-glucuronate + NAD+ <=> UDP-2-acetamido-2-deoxy-alpha-D-ribo-hex-3-uluronate + NADH + H+ (R10140, EC 1.1.1.335). Catalysed by UDP-N-acetyl-2-amino-2-deoxyglucuronate dehydrogenase: apsD_1 (PSAL_034710).
UDP-glucose => UDP-glucuronate. UDP-glucose + H2O + 2 NAD+ <=> UDP-glucuronate + 2 NADH + 2 H+ (R00286, EC 1.1.1.22). Catalysed by UDPglucose 6-dehydrogenase: ugd (PSAL_038190).
UDP-glucose <=> UDP-alpha-D-galactose (R00291, EC 5.1.3.2). Catalysed by UDP-glucose 4-epimerase: galE (PSAL_026580).
alpha-D-Glucose 6-phosphate <=> D-Fructose 6-phosphate (R13199, EC 5.3.1.9). Catalysed by glucose-6-phosphate isomerase: pgi (PSAL_010170).
UDP-glucose => UDP-6-sulfoquinovose. UDP-glucose + Sulfite <=> UDP-6-sulfoquinovose + H2O (R05775, EC 3.13.1.1). Catalysed by UDP-sulfoquinovose synthase: wbiB_1 (PSAL_015380), wbiB_2 (PSAL_017830).
N-Acetyl-D-glucosamine => N-Acetyl-alpha-D-glucosamine 1-phosphate. N-Acetyl-D-glucosamine + ATP <=> N-Acetyl-alpha-D-glucosamine 1-phosphate + ADP (R08968, EC 2.7.1.162, 2.7.1.-). Catalysed by N-acetylmuramate 1-kinase: amgK.
D-Fructose => D-Fructose 6-phosphate. ATP + D-Fructose <=> ADP + D-Fructose 6-phosphate (R00760, EC 2.7.1.4). Catalysed by fructokinase: scrK (PSAL_007020).

Modules complete in this genome
UDP-Glc biosynthesis, Glc => UDP-Glc (M00549)
dTDP-L-Rha biosynthesis, Glc-1P => dTDP-L-Rha (M00793)
UDP-GlcNAc biosynthesis, prokaryotes, Fru-6P => UDP-GlcNAc (M00909)
UDP-MurNAc biosynthesis, Fru-6P => UDP-MurNAc (M00995)
GDP-L-Fuc biosynthesis, GDP-Man => GDP-L-Fuc (M01016)
GDP-Man biosynthesis, Fru-6P => GDP-Man (M01000)
